One subsystem of Path2Models BMID000000140824, a genome-scale metabolic model of Bacillus thuringiensis (strain Al Hakam): 7 reactions and 29 genes.
The model assigns no subsystems; reactions are grouped by the KEGG pathway of their KEGG reaction, so a group may be only a fragment of its pathway. Arrows are two-way because the pipeline did not curate directions.

1. alpha-Pinene dehydrogenase, EC 1.14.-.-
   H2O + Myrtenol + an oxidized electron acceptor <-> AH2 + dioxygen + alpha-pinene  (intracellular)
   Genes: BALH_2362 or BALH_2368
   KEGG R06401

2. alpha-Pinene monooxygenase, EC 1.14.-.-
   H2O + pinocarveol <-> 2 H(+) + dioxygen + alpha-pinene + 2 e(-)  (intracellular)
   Genes: BALH_2362 or BALH_2368
   KEGG R06404

3. alpha-Pinene monooxygenase, EC 1.14.13.-
   H2O + alpha-pinene oxide + NAD(+) <-> H(+) + NADH(2-) + dioxygen + alpha-pinene  (intracellular)
   Genes: BALH_3156
   KEGG R06406

4. Aldehyde:NAD+ oxidoreductase, EC 1.2.1.3
   H2O + perillyl aldehyde + NAD(+) <-> 2 H(+) + NADH(2-) + perillate  (intracellular)
   Genes: BALH_1146 or BALH_2540 or BALH_3195
   KEGG R06366

5. 2,6-Dimethyl-5-methylene-3-oxo-heptanoyl-CoA C-acetyltransferase, EC 2.3.1.-
   CoA + 2,6-Dimethyl-5-methylene-3-oxo-heptanoyl-CoA <-> propionyl-CoA(4-) + 3-Isopropylbut-3-enoyl-CoA  (intracellular)
   Genes: BALH_0524 or BALH_0527 or BALH_1086 or BALH_1208 or BALH_1422 or BALH_1431 or BALH_1852 or BALH_1859 or BALH_1861 or BALH_1988 or BALH_2280 or BALH_2307 or BALH_2537 or BALH_2569 or BALH_2627 or BALH_2628 or BALH_2648 or BALH_2771 or BALH_3125 or BALH_3802 or BALH_3936
   KEGG R06414

6. 3-Isopropylbut-3-enoyl-CoA thioesterase, EC 3.1.2.-
   H2O + 3-Isopropylbut-3-enoyl-CoA <-> 2 H(+) + CoA + 3-Isopropylbut-3-enoic acid  (intracellular)
   Genes: BALH_4929
   KEGG R06415

7. 2-hydroxy-4-isopropenylcyclohexane-1-carboxyl-CoA hydro-lyase, EC 4.2.1.-
   H2O + Perillyl-CoA <-> 2-Hydroxy-4-isopropenylcyclohexane-1-carboxyl-CoA  (intracellular)
   Genes: BALH_3382
   KEGG R06369

Genes: BALH_2362, BALH_2368, BALH_3156, BALH_1146, BALH_2540, BALH_3195, BALH_0524, BALH_0527, BALH_1086, BALH_1208, BALH_1422, BALH_1431, BALH_1852, BALH_1859, BALH_1861, BALH_1988, BALH_2280, BALH_2307, BALH_2537, BALH_2569, BALH_2627, BALH_2628, BALH_2648, BALH_2771, BALH_3125, BALH_3802, BALH_3936, BALH_4929, BALH_3382

Subsystem: Limonene and pinene degradation